# Tryptophan metabolism - Alteromonas macleodii ATCC 27126
KEGG pathway amac00380
Organism: Alteromonas macleodii ATCC 27126 (Prokaryotes > Bacteria > other Gammaproteobacteria > Alteromonas)
The steps and any description are KEGG's general ones. This genome's genes are matched to them by orthology.
Class: Metabolism > Amino acid metabolism

Reactions
L-Tryptophan => L-Formylkynurenine. L-Tryptophan + Oxygen <=> L-Formylkynurenine (R00678, EC 1.13.11.11). Catalysed by tryptophan 2,3-dioxygenase: MASE_05170.
3-Hydroxy-L-kynurenine => 3-Hydroxyanthranilate. 3-Hydroxy-L-kynurenine + H2O <=> 3-Hydroxyanthranilate + L-Alanine (R02668, EC 3.7.1.3). Catalysed by kynureninase: MASE_07655.
3-Hydroxyanthranilate => Cinnavalininate. 2 3-Hydroxyanthranilate + 4 Oxygen <=> Cinnavalininate + 2 Superoxide + 2 Hydrogen peroxide + 2 H+ (R02670, EC 1.11.1.21, 1.11.1.6). Catalysed by catalase: MASE_01760, MASE_11435, MASE_16450; catalase-peroxidase: MASE_09280, MASE_15695.
Indole-3-acetaldehyde => Indole-3-acetate. Indole-3-acetaldehyde + NAD+ + H2O <=> Indole-3-acetate + NADH + H+ (R02678, EC 1.2.1.3). Catalysed by aldehyde dehydrogenase (NAD+): MASE_02125.
(Indol-3-yl)acetamide => Indole-3-acetate. (Indol-3-yl)acetamide + H2O <=> Indole-3-acetate + Ammonia (R03096, EC 3.5.1.4). Catalysed by amidase: MASE_07265, MASE_18820.
L-Formylkynurenine => Formylanthranilate. L-Formylkynurenine + H2O <=> Formylanthranilate + L-Alanine (R03936, EC 3.7.1.3). Catalysed by kynureninase: MASE_07655.
L-Kynurenine => Anthranilate. L-Kynurenine + H2O <=> Anthranilate + L-Alanine (R00987, EC 3.7.1.3). Catalysed by kynureninase: MASE_07655.
2-Oxoadipate => Glutaryl-CoA. 2-Oxoadipate + CoA + NAD+ <=> Glutaryl-CoA + CO2 + NADH + H+ (R01933, EC 1.2.1.-). Catalysed by dihydrolipoyl dehydrogenase: MASE_14015; 2-oxoglutarate dehydrogenase E2 component (dihydrolipoamide succinyltransferase): MASE_09110.
Crotonoyl-CoA => (S)-3-Hydroxybutanoyl-CoA. (S)-3-Hydroxybutanoyl-CoA <=> Crotonoyl-CoA + H2O (R03026, EC 4.2.1.17). Catalysed by 3-hydroxyacyl-CoA dehydrogenase / enoyl-CoA hydratase / 3-hydroxybutyryl-CoA epimerase: fadJ (MASE_05800); 3-hydroxyacyl-CoA dehydrogenase / enoyl-CoA hydratase / 3-hydroxybutyryl-CoA epimerase / enoyl-CoA isomerase: fadB (MASE_02315).
(S)-3-Hydroxybutanoyl-CoA => Acetoacetyl-CoA. (S)-3-Hydroxybutanoyl-CoA + NAD+ <=> Acetoacetyl-CoA + NADH + H+ (R01975, EC 1.1.1.35). Catalysed by 3-hydroxyacyl-CoA dehydrogenase / enoyl-CoA hydratase / 3-hydroxybutyryl-CoA epimerase: fadJ; 3-hydroxyacyl-CoA dehydrogenase / enoyl-CoA hydratase / 3-hydroxybutyryl-CoA epimerase / enoyl-CoA isomerase: fadB.
Acetoacetyl-CoA => Acetyl-CoA. 2 Acetyl-CoA <=> CoA + Acetoacetyl-CoA (R00238, EC 2.3.1.9). Catalysed by acetyl-CoA C-acetyltransferase: MASE_07645.
5-Hydroxyindoleacetaldehyde => 5-Hydroxyindoleacetate. 5-Hydroxyindoleacetaldehyde + NAD+ + H2O <=> 5-Hydroxyindoleacetate + H+ + NADH (R04903, EC 1.2.1.3). Catalysed by aldehyde dehydrogenase (NAD+): MASE_02125.
